Cardiolipin Biosynthesis CL(22:5(7Z,10Z,13Z,16Z,19Z)/16:1(9Z)/20:4(5Z,8Z,11Z,14Z)/20:4(5Z,8Z,11Z,14Z)) (SMP0317109)

Organism: Mus musculus
Category: Metabolite Pathway / Metabolic

Summary:
Cardiolipin (CL) is an important component of the inner mitochondrial membrane where it constitutes about 20% of the total lipid composition. It is essential for the optimal function of numerous enzymes that are involved in mitochondrial energy metabolism (Wikipedia). Cardiolipin biosynthesis occurs mainly in the mitochondria, but there also exists an alternative synthesis route for CDP-diacylglycerol that takes place in the endoplasmic reticulum. This second route may supplement this pathway. All membrane-localized enzymes are coloured dark green in the image. First, dihydroxyacetone phosphate (or glycerone phosphate) from glycolysis is used by the cytosolic enzyme glycerol-3-phosphate dehydrogenase [NAD(+)] to synthesize sn-glycerol 3-phosphate. Second, the mitochondrial outer membrane enzyme glycerol-3-phosphate acyltransferase esterifies an acyl-group to the sn-1 position of sn-glycerol 3-phosphate to form 1-acyl-sn-glycerol 3-phosphate (lysophosphatidic acid or LPA). Third, the enzyme 1-acyl-sn-glycerol-3-phosphate acyltransferase converts LPA into phosphatidic acid (PA or 1,2-diacyl-sn-glycerol 3-phosphate) by esterifying an acyl-group to the sn-2 position of the glycerol backbone. PA is then transferred to the inner mitochondrial membrane to continue cardiolipin synthesis. Fourth, magnesium-dependent phosphatidate cytidylyltransferase catalyzes the conversion of PA into CDP-diacylglycerol. Fifth, CDP-diacylglycerol--glycerol-3-phosphate 3-phosphatidyltransferase synthesizes phosphatidylglycerophosphate (PGP). Sixth, phosphatidylglycerophosphatase and protein-tyrosine phosphatase dephosphorylates PGP to form phosphatidylglycerol (PG). Last, cardiolipin synthase catalyzes the synthesis of cardiolipin by transferring a phosphatidyl group from a second CDP-diacylglycerol to PG. It requires a divalent metal cation cofactor.

Reactions among these elements:
1. Dihydroxyacetone phosphate + NADH => Glycerol 3-phosphate + NAD; catalyst: Glycerol-3-phosphate dehydrogenase [NAD(+)], cytoplasmic (Gpd1)
2. Clupanodonoyl-CoA + Glycerol 3-phosphate => Coenzyme A + LysoPA(22:5(7Z,10Z,13Z,16Z,19Z)/0:0); catalyst: Glycerol-3-phosphate acyltransferase (Gpam)
3. LysoPA(22:5(7Z,10Z,13Z,16Z,19Z)/0:0) + Palmitoleyl-CoA => PA(22:5(7Z,10Z,13Z,16Z,19Z)/16:1(9Z)) + Coenzyme A; catalyst: 1-Acyl-sn-glycerol-3-phosphate acyltransferase epsilon (Agpat5)
4. Cytidine triphosphate + PA(22:5(7Z,10Z,13Z,16Z,19Z)/16:1(9Z)) => Pyrophosphate + CDP-DG(22:5(7Z,10Z,13Z,16Z,19Z)/16:1(9Z)); catalyst: Phosphatidate cytidylyltransferase 2 (Cds2)
5. CDP-DG(22:5(7Z,10Z,13Z,16Z,19Z)/16:1(9Z)) + Glycerol 3-phosphate => PGP(22:5(7Z,10Z,13Z,16Z,19Z)/16:1(9Z)) + Cytidine monophosphate; catalyst: CDP-diacylglycerol--glycerol-3-phosphate 3-phosphatidyltransferase, mitochondrial (Pgs1)

Proteins:
Glycerol-3-phosphate dehydrogenase [NAD(+)], cytoplasmic (Gpd1, P13707); Glycerol-3-phosphate dehydrogenase [NAD(+)], cytoplasmic (Gpd1, Q5DTS5); 1-Acyl-sn-glycerol-3-phosphate acyltransferase epsilon (Agpat5, Q9D1E8); 1-acyl-sn-glycerol-3-phosphate acyltransferase epsilon (Agpat5, Q8CGN6); Phosphatidate cytidylyltransferase 2 (Cds2, Q99L43); Phosphatidate cytidylyltransferase 2 (Cds2, Q6NSU1); CDP-diacylglycerol--glycerol-3-phosphate 3-phosphatidyltransferase, mitochondrial (Pgs1, Q8BHF7); CDP-diacylglycerol--glycerol-3-phosphate 3-phosphatidyltransferase, mitochondrial (Pgs1, Q8R4R7); Phosphatidylglycerophosphatase and protein-tyrosine phosphatase 1 (Ptpmt1, Q66GT5); Phosphatidylglycerophosphatase and protein-tyrosine phosphatase 1 (Ptpmt1, Q9D622); Glycerol-3-phosphate acyltransferase; Cardiolipin synthase

Genes in the diagram:
Gpam, Crls1

Metabolites:
CDP-DG(20:4(5Z,8Z,11Z,14Z)/20:4(5Z,8Z,11Z,14Z)); CDP-DG(22:5(7Z,10Z,13Z,16Z,19Z)/16:1(9Z)); Clupanodonoyl-CoA; Coenzyme A; Cytidine monophosphate; Cytidine triphosphate; Dihydroxyacetone phosphate; Glycerol 3-phosphate; Hydrogen Ion; LysoPA(22:5(7Z,10Z,13Z,16Z,19Z)/0:0); NAD; NADH; PA(22:5(7Z,10Z,13Z,16Z,19Z)/16:1(9Z)); Palmitoleyl-CoA; PG(16:0/16:0); PGP(22:5(7Z,10Z,13Z,16Z,19Z)/16:1(9Z)); Phosphate; Pyrophosphate; Water

References:
PMID 3027100, PMID 3755721, PMID 3015943, PMID 1721057, PMID 16682971, PMID 16141072